Biotin metabolism in Listeria fleischmannii 1991
Subsystem of 1430899.3 (emmamglass/ProbioticsAndWomensHealth), a genome-scale metabolic model of Listeria fleischmannii 1991. It holds 4 reactions and 4 genes.
The model file names no subsystems; reactions are grouped by the subsystem or pathway that their identifiers have in BiGG, VMH, KEGG or MetaCyc, so a group may be only a fragment of its pathway.
Identifiers like sgl:SG1466 are KEGG genes, often of other species, which seem to stand in for this genome's matching genes.

- 7-8-Diaminononanoate + ATP + CO2 -> Dethiobiotin + ADP + Phosphate + 3 H+ in the cytosol. 7,8-Diaminononanoate:carbon-dioxide cyclo-ligase (EC 6.3.3.3), encoded by sgl:SG1466.
- BIOT + ATP -> Biotinyl-5-AMP + PPi in the cytosol. Biotin:CoA ligase (AMP-forming) (EC 6.2.1.11, 6.3.4.10, 6.3.4.11), encoded by wci:WS105_0555 or lia:JL58_10140.
- Apo-[carboxylase] + Biotinyl-5-AMP <-> AMP + 2 H+ + Holo-[carboxylase] in the cytosol. Biotinyl-5'-AMP:apo-[carboxylase] ligase (AMP-forming) (EC 6.3.4.10, 6.3.4.11, 6.3.4.15), encoded by wci:WS105_0555 or lia:JL58_10140.
- O-[S-(6-methoxycarbonylhexanoyl)pantetheine-4'-phosphoryl]-L-serine(1-) residue + H2O <-> 7-Hydroxy-7-oxoheptanoyl-[acyl-carrier protein] + Methanol in the cytosol. Pimelyl-[Acyl-Carrier Protein] Methyl Ester Hydrolase (EC 3.1.1.85), encoded by frc:KX01_1305.

Genes: sgl:SG1466, wci:WS105_0555, lia:JL58_10140, frc:KX01_1305